PC (cumbof/muODE): genome-scale metabolic model of an organism or community that the file does not name
File PC.xml.gz in the GitHub repository cumbof/muODE.
gapseq version: 2.1.0; Sequence DB version: 1.5 (Bacteria, 2026-05-29)

The model has 1565 reactions, 1335 metabolites and 367 genes. Metabolites by compartment: cytosol 1181, extracellular space 145, periplasm 9.

Subsystems (reactions, genes):
- Reactions with no subsystem: 338, 44
- Exchange and demand reactions: 143, 0
- palmitate biosynthesis II (type II fatty acid synthase): 114, 7
- stearate biosynthesis II (bacteria and plants): 114, 7
- PWY-8279: 106, 7
- stearate biosynthesis IV: 100, 7
- fatty acid elongation -- saturated: 81, 6
- palmitoleate biosynthesis I (from (5Z)-dodec-5-enoate): 81, 7
- anteiso-branched-chain fatty acid biosynthesis: 80, 8
- odd iso-branched-chain fatty acid biosynthesis: 80, 8
- even iso-branched-chain fatty acid biosynthesis: 80, 8
- mycolate biosynthesis: 79, 8
- glycolysis III (from glucose): 77, 11
- streptorubin B biosynthesis: 77, 6
- 8-amino-7-oxononanoate biosynthesis I: 76, 7
- gondoate biosynthesis (anaerobic): 75, 6
- oleate biosynthesis IV (anaerobic): 75, 6
- (5Z)-dodecenoate biosynthesis II: 75, 6
- (5Z)-dodecenoate biosynthesis I: 75, 6
- BIFIDOSHUNT2: 72, 13
- Bifidobacterium shunt: 71, 13
- cis-vaccenate biosynthesis: 71, 7
- heterolactic fermentation: 62, 12
- 1,3-propanediol biosynthesis (engineered): 62, 7
- 8-amino-7-oxononanoate biosynthesis IV: 59, 5
- glycogen degradation I: 58, 5
- glycogen degradation II: 57, 5
- sucrose degradation III (sucrose invertase): 47, 5
- MUC-GLYCAN DEG: 45, 7
- PWY-8427: 44, 4
- glycolysis I (from glucose 6-phosphate): 43, 11
- glucose and glucose-1-phosphate degradation: 42, 2
- GDP-glucose biosynthesis: 42, 2
- palmitate biosynthesis I (type I fatty acid synthase): 40, 8
- glycolysis II (from fructose 6-phosphate): 39, 9
- glycolysis IV (plant cytosol): 37, 9
- trehalose degradation IV: 37, 1
- trehalose degradation II (cytosolic): 37, 1
- trehalose degradation I (low osmolarity): 37, 1
- long chain fatty acid ester synthesis (engineered): 34, 3
- formaldehyde assimilation II (assimilatory RuMP Cycle): 33, 4
- octane oxidation: 33, 2
- long-chain fatty acid activation: 33, 2
- wax esters biosynthesis II: 33, 2
- 6-gingerol analog biosynthesis (engineered): 33, 2
- fatty acid salvage: 33, 2
- oleate beta-oxidation: 33, 2
- melibiose degradation: 31, 3
- tunicamycin biosynthesis: 30, 3
- TCA cycle VII (acetate-producers): 29, 5
- inosine 5'-phosphate degradation: 28, 3
- adenosine nucleotides degradation II: 28, 2
- TCA cycle VI (Helicobacter): 28, 4
- partial TCA cycle (obligate autotrophs): 27, 4
- TCA cycle I (prokaryotic): 27, 4
- methylglyoxal degradation III: 27, 1
- guanosine nucleotides degradation III: 26, 2
- methylaspartate cycle: 26, 6
- L-isoleucine biosynthesis I (from threonine): 24, 4
- TCA cycle IV (2-oxoglutarate decarboxylase): 24, 4
- reductive TCA cycle I: 24, 4
- TCA cycle V (2-oxoglutarate synthase): 24, 4
- Calvin-Benson-Bassham cycle: 24, 7
- L-isoleucine biosynthesis III: 22, 4
- pyrimidine ribonucleosides salvage I: 22, 1
- L-valine biosynthesis: 21, 3
- pyrimidine deoxyribonucleotides de novo biosynthesis II: 21, 3
- gluconeogenesis I: 21, 12
- tRNA charging: 21, 21
- adenine and adenosine salvage III: 20, 3
- FOLATE-SYN-GS1: 20, 6
- L-methionine biosynthesis I: 20, 6
- L-isoleucine biosynthesis II: 19, 8
- pyruvate fermentation to isobutanol (engineered): 19, 3
- UTP and CTP dephosphorylation I: 19, 4
- pentose phosphate pathway (non-oxidative branch) II: 19, 5
- pyrimidine deoxyribonucleotides de novo biosynthesis III: 18, 3
- pyrimidine deoxyribonucleotides de novo biosynthesis I: 18, 3
- NAD salvage pathway III (to nicotinamide riboside): 18, 5
- guanine and guanosine salvage: 18, 3
- phenylethylamine degradation I: 18, 1
- L-tryptophan degradation VI (via tryptamine): 18, 1
- aromatic biogenic amine degradation (bacteria): 18, 1
- TYR-DEG-4HPAC: 18, 1
- pyrimidine deoxyribonucleotides dephosphorylation: 17, 2
- Entner-Doudoroff pathway III (semi-phosphorylative): 17, 6
- (S)-lactate fermentation to propanoate, acetate and hydrogen: 17, 11
- reductive TCA cycle II: 17, 3
- phosphatidylethanolamine biosynthesis I: 17, 1
- purine ribonucleosides degradation: 16, 2
- L-isoleucine biosynthesis IV: 15, 3
- alpha-tomatine degradation: 15, 6
- NAD phosphorylation and dephosphorylation: 15, 4
- adenine and adenosine salvage I: 15, 2
- TCA cycle VIII (Chlamydia): 15, 3
- EXC-STARCH-N27: 14, 5
- D-galactose degradation I (Leloir pathway): 14, 5
- L-tyrosine biosynthesis I: 14, 2
- methylerythritol phosphate pathway I: 14, 9
- methylerythritol phosphate pathway II: 14, 9
- L-tyrosine degradation I: 13, 2
- pentose phosphate pathway (non-oxidative branch): 13, 2
- xanthine and xanthosine salvage: 13, 3
- adenine and adenosine salvage V: 13, 1
- purine deoxyribonucleosides degradation I: 13, 1
- PWY-8440: 13, 3
- fatty acid biosynthesis initiation I: 13, 6
- L-phenylalanine biosynthesis I: 12, 2
- L-tyrosine degradation II: 12, 1
- 4-hydroxyphenylpyruvate biosynthesis: 12, 1
- L-tyrosine degradation IV (to 4-methylphenol): 12, 1
- L-tyrosine degradation V (Stickland reaction): 12, 1
- PWY-8086-GS: 12, 7
- sucrose degradation II (sucrose synthase): 12, 4
- sucrose degradation IV (sucrose phosphorylase): 12, 4
- muropeptide degradation: 12, 2
- N10-formyl-tetrahydrofolate biosynthesis: 12, 5
- salinosporamide A biosynthesis: 12, 2
- L-phenylalanine degradation II (anaerobic): 11, 1
- L-phenylalanine degradation VI (Stickland reaction): 11, 1
- UMP biosynthesis II: 11, 8
- PEPTIDOGLYCANSYN-PWY2: 11, 8
- starch biosynthesis: 11, 4
- L-leucine biosynthesis: 11, 6
- D-galacturonate degradation I: 11, 6
- pentose phosphate pathway (partial): 11, 2
- L-histidine biosynthesis: 11, 8
- fluoroacetate and fluorothreonine biosynthesis: 11, 1
- purine nucleobases degradation II (anaerobic): 10, 6
- pyruvate fermentation to propanoate I: 10, 4
- tetrahydrofolate biosynthesis: 10, 3
- dTDP-L-rhamnose biosynthesis: 10, 4
- glycogen biosynthesis III (from alpha-maltose 1-phosphate): 10, 3
- incomplete reductive TCA cycle: 10, 2
- di-trans,poly-cis-undecaprenyl phosphate biosynthesis: 10, 2
- NAD de novo biosynthesis I (from aspartate): 9, 4
- adenine salvage: 9, 2
- L-threonine degradation I: 9, 5
- reductive glycine pathway of autotrophic CO2 fixation: 9, 5
- PWY-8017-2: 9, 1
- indole-3-acetate biosynthesis VI (bacteria): 9, 1
- L-tryptophan degradation IV (via indole-3-lactate): 9, 1
- formaldehyde assimilation I (serine pathway): 9, 4
- 3-methylbutanol biosynthesis (engineered): 9, 6
- NAD phosphorylation and transhydrogenation: 8, 1
- ammonia assimilation cycle III: 8, 8
- L-arginine biosynthesis I (via L-ornithine): 8, 8
- L-arginine biosynthesis II (acetyl cycle): 8, 8
- L-arginine biosynthesis III (via N-acetyl-L-citrulline): 8, 8
- glyoxylate cycle: 8, 1
- L-glutamate degradation II: 8, 2
- L-lysine biosynthesis I: 8, 9
- L-lysine biosynthesis III: 8, 7
- L-lysine biosynthesis VI: 8, 9
- ARGSYN-SUCC-PWY: 8, 7
- UMP biosynthesis I: 8, 7
- UMP biosynthesis III: 8, 8
- UDP-N-acetylmuramoyl-pentapeptide biosynthesis II (lysine-containing): 8, 6
- TRPSYN-PWY2: 8, 6
- GDP-mannose biosynthesis: 8, 4
- 4-deoxy-L-threo-hex-4-enopyranuronate degradation: 8, 5
- beta-D-glucuronide and D-glucuronate degradation: 8, 2
- aerobic respiration I (cytochrome c): 8, 10
- pyruvate fermentation to (R)-acetoin I: 7, 1
- pyruvate fermentation to (R)-acetoin II: 7, 1
- pyruvate fermentation to (S)-acetoin: 7, 1
- guanine and guanosine salvage II: 7, 2
- guanosine ribonucleotides de novo biosynthesis: 7, 3
- L-aspartate degradation I: 7, 1
- L-aspartate biosynthesis: 7, 1
- sulfolactate degradation III: 7, 1
- (R)-cysteate degradation: 7, 1
- L-lysine biosynthesis II: 7, 7
- THRBIOSYN-GS: 7, 4
- UDP-N-acetylmuramoyl-pentapeptide biosynthesis I (meso-diaminopimelate containing): 7, 6
- L-tryptophan biosynthesis: 7, 6
- 1,5-anhydrofructose degradation: 7, 4
- L-cysteine degradation II: 7, 4
- S-(6-hydroxy-4-methylhexan-4-yl)-L-cysteinylglycine degradation: 7, 4
- folate polyglutamylation: 7, 3
- folate transformations I: 7, 4
- glycogen biosynthesis I (from ADP-D-Glucose): 7, 2
- D-fructuronate degradation: 7, 5
- pectin degradation II: 7, 4
- pyrimidine deoxyribonucleosides salvage: 7, 1
- L-rhamnose degradation I: 7, 3
- lipid IVA biosynthesis: 7, 6
- succinate to cytochrome bo oxidase electron transfer: 7, 1
- NADH to fumarate electron transfer: 7, 1
- succinate to cytochrome bd oxidase electron transfer: 7, 1
- hydrogen to fumarate electron transfer: 7, 1
- glycerol-3-phosphate to fumarate electron transfer: 7, 1
- succinate to chytochrome c oxidase via cytochrome c6: 7, 1
- succinate to cytochrome c oxidase via plastocyanin: 7, 1
- succinate to plastoquinol oxidase: 7, 1
- pyrimidine deoxyribonucleotides biosynthesis from CTP: 6, 3
- NAD salvage pathway II (PNC IV cycle): 6, 3
- NAD salvage pathway I (PNC VI cycle): 6, 3
- PWY-8148: 6, 1
- NAD de novo biosynthesis IV (anaerobic): 6, 3
- NAD de novo biosynthesis III: 6, 3
- S-adenosyl-L-methionine salvage I: 6, 3
- PWY-6151-GS: 6, 3
- L-isoleucine biosynthesis V: 6, 2
- L-asparagine biosynthesis III (tRNA-dependent): 6, 2
- (S)-propane-1,2-diol degradation: 6, 4
- L-alanine degradation I: 6, 2
- ansatrienin biosynthesis: 6, 2
- PWY-8072: 6, 2
- flavin biosynthesis I (bacteria and plants): 6, 3
- L-lysine degradation V: 6, 3
- L-cysteine biosynthesis I: 6, 4
- UDP-N-acetylmuramoyl-pentapeptide biosynthesis III (meso-diaminopimelate containing): 6, 5
- UDP-N-acetyl-D-glucosamine biosynthesis I: 6, 3
- L-cysteine biosynthesis III (from L-homocysteine): 6, 4
- 3,6-anhydro-alpha-L-galactopyranose degradation: 6, 4
- lactose degradation III: 6, 4
- LNT-DEGRADATION: 6, 4
- pyridoxal 5'-phosphate biosynthesis I: 6, 5
- pyrimidine deoxyribonucleosides degradation: 6, 1
- lipid IVA biosynthesis (P. putida): 6, 6
- lipid IVA biosynthesis (P. gingivalis): 6, 6
- lipid IVA biosynthesis (generic): 6, 6
- lipid IVA biosynthesis (Vibrio cholerae serogroup O1 El Tor): 6, 6
- lipid IVA biosynthesis (H. pylori): 6, 6
- thiazole component of thiamine diphosphate biosynthesis I: 6, 6
- THIAZOLE-SYN-GS1: 6, 6
- acyl-[acyl-carrier protein] thioesterase pathway: 6, 1
- palmitoleate biosynthesis II (plants and bacteria): 6, 1
- bacterial bioluminescence: 6, 1
- mycobacterial sulfolipid biosynthesis: 6, 1
- butanol and isobutanol biosynthesis (engineered): 5, 3
- phosphate acquisition: 5, 3
- adenosine ribonucleotides de novo biosynthesis: 5, 3
- NAD biosynthesis from 2-amino-3-carboxymuconate semialdehyde: 5, 2
- UTP and CTP de novo biosynthesis: 5, 3
- pyrimidine deoxyribonucleotide phosphorylation: 5, 2
- lactate fermentation to acetate, CO2 and hydrogen (Desulfovibrionales): 5, 5
- L-glutamate biosynthesis I: 5, 6
- ammonia assimilation cycle II: 5, 7
- glutaminyl-tRNAgln biosynthesis via transamidation: 5, 2
- erythro-tetrahydrobiopterin biosynthesis I: 5, 1
- 6-hydroxymethyl-dihydropterin diphosphate biosynthesis I: 5, 1
- preQ0 biosynthesis: 5, 1
- threo-tetrahydrobiopterin biosynthesis: 5, 1
- 6-hydroxymethyl-dihydropterin diphosphate biosynthesis IV (Plasmodium): 5, 1
- tetrahydromonapterin biosynthesis: 5, 1
- L-ornithine degradation II (Stickland reaction): 5, 2
- vancomycin resistance II: 5, 2
- staphyloferrin A biosynthesis: 5, 2
- staphylopine biosynthesis: 5, 2
- PWY-8140: 5, 2
- L-cysteine biosynthesis VII (from S-sulfo-L-cysteine): 5, 2
- L-methionine degradation II: 5, 4
- peptidoglycan recycling I: 5, 3
- photorespiration II: 5, 4
- chitin derivatives degradation: 5, 2
- uracil degradation I (reductive): 5, 1
- thymine degradation: 5, 1
- streptomycin biosynthesis: 5, 1
- UDP-alpha-D-glucose biosynthesis I: 5, 1
- glucosylglycerol biosynthesis: 5, 1
- CDP-6-deoxy-D-gulose biosynthesis: 5, 1
- diethylphosphate degradation: 5, 3
- Entner-Doudoroff shunt: 5, 2
- sedoheptulose bisphosphate bypass: 5, 2
- pyrimidine ribonucleosides salvage II: 5, 1
- 3-hydroxypropanoate cycle: 5, 2
- thiamine salvage IV (yeast): 5, 5
- inulin degradation: 5, 1
- 2-carboxy-1,4-naphthoquinol biosynthesis: 5, 3
- lipid IVA biosynthesis (2,3-diamino-2,3-dideoxy-D-glucopyranose-containing): 5, 5
- thiazole component of thiamine diphosphate biosynthesis II: 5, 5
- mycobactin biosynthesis: 5, 3
- peptidoglycan maturation (meso-diaminopimelate containing): 5, 3
- UTP and CTP dephosphorylation II: 4, 3
- urea cycle: 4, 5
- S-adenosyl-L-methionine cycle II: 4, 2
- adenine and adenosine salvage II: 4, 1
- (aminomethyl)phosphonate degradation: 4, 1
- glyphosate degradation III: 4, 1
- pyruvate fermentation to acetate II: 4, 3
- methylgallate degradation: 4, 2
- protocatechuate degradation I (meta-cleavage pathway): 4, 2
- glycine betaine degradation I: 4, 2
- glycine betaine degradation III: 4, 2
- acetylene degradation: 4, 4
- L-lysine fermentation to acetate and butanoate: 4, 4
- gallate degradation III (anaerobic): 4, 4
- ethanolamine utilization: 4, 4
- cis-genanyl-CoA degradation: 4, 2
- ethanol degradation II: 4, 2
- L-aspartate degradation II (aerobic): 4, 3
- L-aspartate degradation III (anaerobic): 4, 3
- L-asparagine degradation I: 4, 1
- L-glutamine degradation I: 4, 1
- L-ornithine biosynthesis I: 4, 4
- toxoflavin biosynthesis: 4, 2
- L-homoserine biosynthesis: 4, 3
- L-arginine biosynthesis IV (archaebacteria): 4, 5
- L-homocysteine biosynthesis: 4, 4
- dimethyl sulfide biosynthesis from methionine: 4, 4
- sucrose biosynthesis III: 4, 2
- formaldehyde oxidation I: 4, 2
- GDP-L-fucose biosynthesis I (from GDP-D-mannose): 4, 2
- 4-hydroxy-2(1H)-quinolone biosynthesis: 4, 2
- L-valine degradation II: 4, 2
- L-leucine degradation I: 4, 2
- CMP-3-deoxy-D-manno-octulosonate biosynthesis: 4, 3
- purine deoxyribonucleosides salvage: 4, 2
- tetrahydrofolate biosynthesis II: 4, 1
- pyruvate fermentation to butanoate: 4, 1
- L-arabinose degradation I: 4, 2
- pyrimidine ribonucleosides degradation: 4, 1
- L-threonine degradation III (to methylglyoxal): 4, 1
- myo-inositol biosynthesis: 4, 1
- phosphatidylinositol biosynthesis I (bacteria): 4, 1
- di-myo-inositol phosphate biosynthesis: 4, 1
- mycothiol biosynthesis: 4, 1
- heptadecane biosynthesis: 4, 1
- alkane biosynthesis I: 4, 1
- adenosine deoxyribonucleotides de novo biosynthesis II: 4, 1
- guanosine deoxyribonucleotides de novo biosynthesis II: 4, 1
- oleandomycin activation/inactivation: 3, 2
- ATP biosynthesis: 3, 1
- CMP phosphorylation: 3, 2
- pyruvate fermentation to ethanol I: 3, 2
- reductive monocarboxylic acid cycle: 3, 1
- acetate and ATP formation from acetyl-CoA I: 3, 3
- tetracenomycin C biosynthesis: 3, 3
- curacin A biosynthesis: 3, 3
- PWY-8328: 3, 1
- acetate conversion to acetyl-CoA: 3, 1
- L-glutamine biosynthesis I: 3, 2
- L-lysine biosynthesis V: 3, 3
- mycolyl-arabinogalactan-peptidoglycan complex biosynthesis: 3, 1
- UDP-alpha-D-galactose biosynthesis: 3, 1
- purine nucleobases degradation I (anaerobic): 3, 3
- ppGpp biosynthesis: 3, 2
- dipicolinate biosynthesis: 3, 4
- L-arginine degradation IV (arginine decarboxylase/agmatine deiminase pathway): 3, 3
- putrescine biosynthesis II: 3, 3
- S-methyl-5-thio-alpha-D-ribose 1-phosphate degradation II: 3, 3
- S-methyl-5-thio-alpha-D-ribose 1-phosphate degradation III: 3, 3
- D-sorbitol degradation I: 3, 1
- sucrose degradation VII (sucrose 3-dehydrogenase): 3, 1
- sucrose degradation I (sucrose phosphotransferase): 3, 1
- beta-(1,4)-mannan degradation: 3, 2
- beta-1,4-D-mannosyl-N-acetyl-D-glucosamine degradation: 3, 2
- PWY3O-1743: 3, 2
- reductive acetyl coenzyme A pathway I (homoacetogenic bacteria): 3, 2
- LWP-GS: 3, 2
- formate assimilation into 5,10-methylenetetrahydrofolate: 3, 2
- pyruvate fermentation to butanol I: 3, 2
- 2'-deoxy-alpha-D-ribose 1-phosphate degradation: 3, 1
- D-glucosaminate degradation: 3, 1
- pyrimidine ribonucleosides salvage III: 3, 1
- IMPSYN-HIGH-HCO3: 3, 2
- inosine-5'-phosphate biosynthesis I: 3, 2
- L-alanine biosynthesis I: 3, 1
- L-isoleucine degradation I: 3, 1
- L-leucine degradation IV (Stickland reaction): 3, 1
- L-valine degradation III (oxidative Stickland reaction): 3, 1
- PWY-8184: 3, 1
- L-leucine degradation V (oxidative Stickland reaction): 3, 1
- L-valine degradation I: 3, 1
- phosphopantothenate biosynthesis I: 3, 2
- L-threonine biosynthesis: 3, 1
- CMP-8-amino-3,8-dideoxy-D-manno-octulosonate biosynthesis: 3, 2
- trehalose biosynthesis IV: 3, 1
- chorismate biosynthesis from 3-dehydroquinate: 3, 3
- L-tyrosine biosynthesis II: 3, 2
- L-phenylalanine biosynthesis II: 3, 2
- L-tyrosine biosynthesis III: 3, 2
- thiamine diphosphate biosynthesis III (Staphylococcus): 3, 4
- dTDP-D-desosamine biosynthesis: 3, 3
- dTDP-4-O-demethyl-beta-L-noviose biosynthesis: 3, 2
- dTDP-N-acetylthomosamine biosynthesis: 3, 4
- dTDP-3-acetamido-3,6-dideoxy-alpha-D-glucose biosynthesis: 3, 3
- dTDP-alpha-D-mycaminose biosynthesis: 3, 3
- dTDP-L-daunosamine biosynthesis: 3, 2
- dTDP-sibirosamine biosynthesis: 3, 2
- coenzyme A biosynthesis I (prokaryotic): 3, 1
- 2FLHYD: 3, 3
- 4-amino-2-methyl-5-diphosphomethylpyrimidine biosynthesis: 3, 2
- conversion of succinate to propanoate: 3, 4
- menaquinol-8 biosynthesis: 3, 1
- menaquinol-7 biosynthesis: 3, 1
- menaquinol-9 biosynthesis: 3, 1
- menaquinol-6 biosynthesis: 3, 1
- menaquinol-10 biosynthesis: 3, 1
- menaquinol-11 biosynthesis: 3, 1
- menaquinol-12 biosynthesis: 3, 1
- menaquinol-13 biosynthesis: 3, 1
- menaquinol-4 biosynthesis I: 3, 1
- thioredoxin pathway: 3, 1
- glyoxylate assimilation: 3, 1
- mupirocin biosynthesis: 3, 4
- glutathione-glutaredoxin redox reactions: 3, 0
- pyruvate fermentation to ethanol II: 2, 2
- pyruvate decarboxylation to acetyl CoA: 2, 1
- NA-F0F1ATPSYN: 2, 1
- PI-ABC-TRANS: 2, 2
- arsenate detoxification I: 2, 2
- L-glutamine degradation II: 2, 5
- NAD biosynthesis III (from nicotinamide): 2, 0
- NAD salvage pathway IV (from nicotinamide riboside): 2, 0
- L-methionine degradation I (to L-homocysteine): 2, 1
- S-adenosyl-L-methionine biosynthesis: 2, 1
- L-carnitine degradation III: 2, 2
- L-malate degradation II: 2, 2
- L-serine degradation: 2, 1
- L-alanine degradation II (to D-lactate): 2, 1
- L-glutamate biosynthesis II: 2, 5
- L-glutamate degradation V (via hydroxyglutarate): 2, 2
- 4-aminobutanoate degradation V: 2, 2
- L-glutamate degradation X: 2, 5
- L-glutamate degradation XI (reductive Stickland reaction): 2, 2
- PWY-8189: 2, 0
- teichuronic acid biosynthesis (B. subtilis 168): 2, 2
- glycine degradation (Stickland reaction): 2, 2
- L-threonine degradation II: 2, 1
- ectoine biosynthesis: 2, 3
- spermidine biosynthesis II: 2, 3
- PWY-6559-2: 2, 3
- norspermidine biosynthesis: 2, 3
- grixazone biosynthesis: 2, 3
- L-methionine biosynthesis IV: 2, 3
- platensimycin biosynthesis: 2, 3
- cremeomycin biosynthesis: 2, 3
- L-asparagine biosynthesis I: 2, 2
- L-glutamate degradation IX (via 4-aminobutanoate): 2, 2
- pyruvate fermentation to lactate: 2, 1
- D-xylose degradation IV: 2, 1
- glycine biosynthesis IV: 2, 0
- L-threonine degradation IV: 2, 0
- N-acetylglucosamine degradation I: 2, 1
- CMP-legionaminate biosynthesis I: 2, 1
- D-mannose degradation I: 2, 1
- glycine biosynthesis I: 2, 1
- anthranilate degradation III (anaerobic): 2, 1
- anthranilate degradation II (aerobic): 2, 1
- 2-heptyl-3-hydroxy-4(1H)-quinolone biosynthesis: 2, 1
- aurachin RE biosynthesis: 2, 1
- aurachin A, B, C and D biosynthesis: 2, 1
- pyruvate fermentation to ethanol III: 2, 1
- PRPP biosynthesis: 2, 1
- RIB5PISOM-RXN-PWY: 2, 0
- GAPDHSYNEC-RXN-PWY: 2, 1
- D-galactonate degradation: 2, 1
- mevalonate pathway II (archaea): 2, 0
- mono-trans, poly-cis decaprenyl phosphate biosynthesis: 2, 0
- bisabolene biosynthesis (engineered): 2, 0
- isoprene biosynthesis II (engineered): 2, 0
- mevalonate pathway I: 2, 0
- formaldehyde oxidation VII (THF pathway): 2, 1
- autoinducer AI-2 biosynthesis I: 2, 1
- autoinducer AI-2 biosynthesis II (Vibrio): 2, 1
- S-methyl-5'-thioadenosine degradation II: 2, 1
- 5'-deoxyadenosine degradation I: 2, 1
- alginate degradation: 2, 2
- 2-deoxy-D-glucose 6-phosphate degradation: 2, 1
- trehalose degradation VI (periplasmic): 2, 2
- 4-aminobenzoate biosynthesis: 2, 2
- L-idonate degradation: 2, 1
- propanoyl CoA degradation I: 2, 1
- L-lyxose degradation: 2, 2
- coumarins biosynthesis (engineered): 2, 1
- D-arabinose degradation I: 2, 3
- fucose degradation: 2, 3
- dTDP-D-forosamine biosynthesis: 2, 2
- dTDP-3-acetamido-alpha-D-fucose biosynthesis: 2, 2
- dTDP-D-olivose, dTDP-D-oliose and dTDP-D-mycarose biosynthesis: 2, 2
- dTDP-L-olivose biosynthesis: 2, 2
- dTDP-L-mycarose biosynthesis: 2, 2
- dTDP-L-megosamine biosynthesis: 2, 2
- dTDP-D-beta-fucofuranose biosynthesis: 2, 2
- dTDP-N-acetylviosamine biosynthesis: 2, 2
- dTDP-6-deoxy-alpha-D-allose biosynthesis: 2, 2
- dTDP-beta-L-4-epi-vancosamine biosynthesis: 2, 2
- dTDP-beta-L-digitoxose biosynthesis: 2, 2
- dTDP-D-ravidosamine and dTDP-4-acetyl-D-ravidosamine biosynthesis: 2, 2
- 1,2-propanediol biosynthesis from lactate (engineered): 2, 1
- thiamine diphosphate biosynthesis II (Bacillus): 2, 1
- thiamine diphosphate biosynthesis I (E. coli): 2, 1
- L-proline biosynthesis I: 2, 1
- hydroxymethylpyrimidine salvage: 2, 1
- 5-aminoimidazole ribonucleotide biosynthesis II: 2, 2
- L-serine biosynthesis I: 2, 1
- Kdo transfer to lipid IVA I: 2, 0
- Kdo transfer to lipid IVA (P. putida): 2, 0
- Kdo transfer to lipid IVA (P. gingivalis): 2, 0
- Kdo transfer to lipid IVA (generic): 2, 0
- Kdo transfer to lipid IVA (Brucella): 2, 0
- Kdo transfer to lipid IVA (H. pylori): 2, 0
- candicidin biosynthesis: 2, 0
- biotin-carboxyl carrier protein assembly: 2, 0
- NADH to cytochrome bo oxidase electron transfer II: 2, 9
- NADH to cytochrome bd oxidase electron transfer II: 2, 9
- nitrate reduction VIIIb (dissimilatory): 2, 9
- cellulose and hemicellulose degradation (cellulolosome): 2, 2
- NADH repair (prokaryotes): 2, 1
- NADPH repair (prokaryotes): 2, 1
- succinate fermentation to butanoate: 2, 2
- molybdopterin biosynthesis: 2, 1
- [2Fe-2S] iron-sulfur cluster biosynthesis: 2, 1
- tRNA-uridine 2-thiolation and selenation (bacteria): 2, 1
- bis(guanylyl molybdopterin) cofactor sulfurylation: 2, 1
- cytidylyl molybdenum cofactor sulfurylation: 2, 1
- L-alanine biosynthesis III: 2, 1
- INULIN-DEGRADATION: 2, 15
- (1,4)-beta-D-xylan degradation: 2, 5
- glycolate and glyoxylate degradation I: 1, 1
- pyruvate fermentation to acetoin III: 1, 1
- arsenate detoxification III (mycothiol): 1, 1
- poly(ribitol phosphate) wall teichoic acid biosynthesis I (B. subtilis): 1, 1
- poly(ribitol phosphate) wall teichoic acid biosynthesis II (S. aureus): 1, 1
- poly(3-O-beta-D-glucopyranosyl-N-acetylgalactosamine 1-phosphate) wall teichoic acid biosynthesis: 1, 1
- arsenate detoxification II: 1, 1
- molybdenum cofactor biosynthesis: 1, 1
- roxarsone degradation I: 1, 1
- PWY-8421: 1, 1
- PWY-8422: 1, 1
- PWY-8423: 1, 1
- PWY2B4Q-9: 1, 1
- poly(glycerol phosphate) wall teichoic acid biosynthesis: 1, 1
- guadinomine B biosynthesis: 1, 2
- glycine cleavage: 1, 0
- 2-oxoisovalerate decarboxylation to isobutanoyl-CoA: 1, 0
- 2-oxoglutarate decarboxylation to succinyl-CoA: 1, 0
- sulfoacetaldehyde degradation I: 1, 1
- sulfolactate degradation II: 1, 1
- L-glutamate degradation I: 1, 1
- ethene biosynthesis IV (engineered): 1, 1
- L-glutamate biosynthesis III: 1, 5
- L-alanine biosynthesis II: 1, 0
- coenzyme B biosynthesis: 1, 1
- FeMo cofactor biosynthesis: 1, 1
- oxalate degradation IV: 1, 2
- UDP-alpha-D-glucuronate biosynthesis (from UDP-glucose): 1, 1
- glycine biosynthesis III: 1, 2
- UDP-N-acetyl-D-galactosamine biosynthesis I: 1, 1
- UDP-2,3-diacetamido-2,3-dideoxy-alpha-D-mannuronate biosynthesis: 1, 1
- UDP-N-acetyl-alpha-D-galactosaminuronate biosynthesis: 1, 1
- 6-hydroxymethyl-dihydropterin diphosphate biosynthesis III (Chlamydia): 1, 1
- L-asparagine biosynthesis II: 1, 2
- PWY-8402: 1, 1
- beta-alanine biosynthesis III: 1, 1
- PWY-8419: 1, 1
- putrescine biosynthesis I: 1, 1
- spermidine biosynthesis III: 1, 1
- arginine dependent acid resistance: 1, 1
- L-arginine degradation III (arginine decarboxylase/agmatinase pathway): 1, 1
- D-cycloserine biosynthesis: 1, 1
- L-homophenylalanine biosynthesis: 1, 1
- jadomycin biosynthesis: 1, 1
- GDP-D-rhamnose biosynthesis: 1, 1
- GDP-6-deoxy-D-talose biosynthesis: 1, 1
- GDP-D-perosamine biosynthesis: 1, 1
- GDP-L-colitose biosynthesis: 1, 1
- GDP-mycosamine biosynthesis: 1, 1
- PWY-8225: 1, 1
- GDP-N-formyl-alpha-D-perosamine biosynthesis: 1, 1
- L-cysteine degradation III: 1, 1
- PWY3: 1, 2
- pyrimidine nucleobases salvage I: 1, 1
- ethanol degradation I: 1, 1
- L-tryptophan degradation V (side chain pathway): 1, 1
- cytidine-5'-diphosphate-glycerol biosynthesis: 1, 1
- ethylene glycol biosynthesis (engineered): 1, 1
- L-glucose degradation: 1, 0
- L-histidine degradation IV: 1, 1
- imidazole-lactate degradation: 1, 1
- 4-oxopentanoate degradation: 1, 2
- CMP-2-keto-3-deoxy-D-glycero-D-galacto-nononate biosynthesis: 1, 1
- benzoate degradation II (aerobic and anaerobic): 1, 1
- UDP-beta-L-arabinose biosynthesis I (from UDP-alpha-D-xylose): 1, 1
- succinoglycan biosynthesis: 1, 1
- Salmonella enterica serotype O:4 O antigen biosynthesis (group B1): 1, 1
- Salmonella enterica serotype O:8 O antigen biosynthesis: 1, 1
- Salmonella enterica serotype O:9 O antigen biosynthesis: 1, 1
- Salmonella enterica serotype O:3,10 O antigen biosynthesis: 1, 1
- Salmonella enterica serotype O:9,46 O antigen biosynthesis: 1, 1
- Salmonella enterica serotype O:2 O antigen biosynthesis: 1, 1
- Salmonella enterica serotype O:9,46,27 O antigen biosynthesis: 1, 1
- Porphyromonas gingivalis O-LPS antigen biosynthesis: 1, 1
- D-arabitol degradation: 1, 1
- xylitol degradation: 1, 1
- D-xylose degradation I: 1, 1
- tetrahydrofolate salvage from 5,10-methenyltetrahydrofolate: 1, 1
- taurine biosynthesis I: 1, 1
- bacilysin biosynthesis: 1, 1
- chloramphenicol biosynthesis: 1, 1
- 3-dimethylallyl-4-hydroxybenzoate biosynthesis: 1, 1
- lactate biosynthesis (archaea): 1, 1
- L-lysine degradation IV: 1, 1
- L-lysine degradation X: 1, 1
- L-lysine degradation I: 1, 1
- L-arabinose degradation III: 1, 1
- L-arabinose degradation V: 1, 1
- 3-dehydroquinate biosynthesis I: 1, 1
- 8-amino-7-oxononanoate biosynthesis III: 1, 1
- 8-amino-7-oxononanoate biosynthesis II: 1, 1
- galactitol degradation: 1, 1
- lactose and galactose degradation I: 1, 1
- N-acetyl-D-galactosamine degradation: 1, 1
- D-galactosamine and N-acetyl-D-galactosamine degradation: 1, 1
- fructose degradation: 1, 1
- 2,5-xylenol and 3,5-xylenol degradation: 1, 2
- 5-aminoimidazole ribonucleotide biosynthesis I: 1, 1
- L-arginine degradation II (AST pathway): 1, 1
- 2-methylcitrate cycle II: 1, 1
- 2-methylcitrate cycle I: 1, 1
- Kdo transfer to lipid IVA II: 1, 0
- Kdo transfer to lipid IVA (Vibrio cholerae serogroup O1 El Tor): 1, 0
- lactose degradation II: 1, 4
- 4-aminobenzoate biosynthesis II: 1, 1
- benzoyl-CoA degradation III (anaerobic): 1, 1
- D-galactarate degradation I: 1, 1
- D-galactarate degradation II: 1, 1
- L-ascorbate degradation II (bacterial, aerobic): 1, 1
- L-ascorbate degradation I (bacterial, anaerobic): 1, 1
- pyridoxal 5'-phosphate biosynthesis II: 1, 2
- bryostatin biosynthesis: 1, 3
- pederin biosynthesis: 1, 3
- PWY-8438: 1, 3
- arsenate detoxification III: 1, 1
- L-glutamate biosynthesis V: 1, 1
- pyruvate fermentation to acetone: 1, 0
- pyruvate fermentation to hexanol (engineered): 1, 0
- isopropanol biosynthesis (engineered): 1, 0
- PWY-8275: 1, 0
- PYR-ACCOA-FROX: 1, 0
- Fe(II) oxidation: 1, 9
- NADH to cytochrome bd oxidase electron transfer I: 1, 9
- NADH to cytochrome bo oxidase electron transfer I: 1, 9
- L-selenocysteine biosynthesis I (bacteria): 1, 1
- queuosine biosynthesis: 1, 1
- queuosine biosynthesis II (queuine salvage): 1, 1
- queuosine biosynthesis III (queuosine salvage): 1, 1
- tetrapyrrole biosynthesis I (from glutamate): 1, 1
- cardiolipin biosynthesis I: 1, 1
- phenylacetate degradation II (anaerobic): 1, 1
- sterol biosynthesis (methylotrophs): 1, 1
- creatinine degradation III: 1, 1
- malonate degradation I (biotin-independent): 1, 0
- L-malate degradation I: 1, 1
- taurine biosynthesis II: 1, 1
- phenazine-1-carboxylate biosynthesis: 1, 1
- diazepinomicin biosynthesis: 1, 1
- dimethylsulfoniopropanoate biosynthesis III (algae and phytoplankton): 1, 1
- ethylene biosynthesis III (microbes): 1, 1
- PWY-8120: 1, 1
- uracil degradation III: 1, 1
- acetate formation from acetyl-CoA (succinate): 1, 1
- 5,6-dimethylbenzimidazole biosynthesis II (anaerobic): 1, 1
- PWY-8095: 1, 1
- PWY-8096: 1, 1
- PWY-8097: 1, 1
- PWY-8431: 1, 0
- D-serine degradation: 1, 0
- L-tryptophan degradation II (via pyruvate): 1, 0
- NADP-RED-FD-NADH: 1, 1
- NA-TRANSLOCATING-RNF: 1, 4

Biomass reaction Bacterial Gram-negative biomass reaction: 0.00338811 TPP + 34.9229 H2O + 40.1655 ATP + 0.00338811 NAD + 0.00338811 NADP + 0.249808 L-Glutamate + 0.249808 L-Glutamine + 0.00338811 FAD + 0.145888 L-Methionine + 0.00338811 S-Adenosyl-L-methionine + 0.00338811 CoA + 0.204842 L-Serine + 0.487625 L-Alanine + 0.228824 L-Aspartate + 0.581552 Glycine + 0.203372 GTP + 0.325749 L-Lysine + 0.228824 L-Asparagine + 0.00729445 Sulfate + 0.136423 UTP + 0.00338811 Riboflavin + 0.280784 L-Arginine + 0.126318 CTP + 0.0539585 L-Tryptophan + 0.175865 L-Phenylalanine + 0.130899 L-Tyrosine + 0.240815 L-Threonine + 0.0869331 L-Cysteine + 0.00338811 Tetrahydrofolate + 0.00338811 10-Formyltetrahydrofolate + 0.00338811 5-Methyltetrahydrofolate + 0.427671 L-Leucine + 0.0246833 dATP + 0.00338811 Putrescine + 0.0899308 L-Histidine + 0.401691 L-Valine + 0.0254861 dCTP + 0.0254861 dGTP + 0.0246833 TTP + 0.275788 L-Isoleucine + 0.013799 Bactoprenyl diphosphate + 0.00338811 Pyridoxal phosphate + 0.00338811 Heme + 0.00729445 Mn2+ + 0.00729445 Zn2+ + 0.00729445 Co2+ + 0.00729445 fe3 + 0.00338811 ACP + 0.00729445 Ca2+ + 0.00729445 Cu2+ + 0.00729445 Fe2+ + 0.00729445 K+ + 0.00338811 GSH + 0.209839 L-Proline + 0.00338811 Menaquinone 8 + 0.00338811 2-Demethylmenaquinone 8 + 0.00729445 Mg + 0.0104044 phosphatidylethanolamine dioctadecanoyl + 0.0104044 Diisoheptadecanoylphosphatidylethanolamine + 0.0104044 Dianteisoheptadecanoylphosphatidylethanolamine + 0.00729445 Cl- + 0.00338811 Spermidine + 0.00338811 Calomide + 0.00338811 Siroheme + 0.0104044 Phosphatidylglycerol dioctadecanoyl + 0.0104044 Stearoylcardiolipin (B. subtilis) + 0.0104044 Diisoheptadecanoylphosphatidylglycerol + 0.0104044 Isoheptadecanoylcardiolipin (B. subtilis) + 0.0104044 Dianteisoheptadecanoylphosphatidylglycerol + 0.0104044 Anteisoheptadecanoylcardiolipin (B. subtilis) + 0.013799 core oligosaccharide lipid A + 0.013799 Peptidoglycan polymer (n subunits) => 40 H+ + 40 ADP + 39.9927 Phosphate + 0.731928 PPi + 0.00338811 apo-ACP + 0.00338811 Dimethylbenzimidazole + 0.00338811 Cobinamide + 0.013799 Peptidoglycan polymer (n-1 subunits) + Biomass